Cardiolipin Biosynthesis CL(22:6(4Z,7Z,10Z,13Z,16Z,19Z)/18:0/14:0/20:4(5Z,8Z,11Z,14Z)) (SMP0239240)

Organism: Homo sapiens
Category: Metabolite Pathway / Metabolic

Summary:
Cardiolipin (CL) is an important component of the inner mitochondrial membrane where it constitutes about 20% of the total lipid composition. It is essential for the optimal function of numerous enzymes that are involved in mitochondrial energy metabolism (Wikipedia). Cardiolipin biosynthesis occurs mainly in the mitochondria, but there also exists an alternative synthesis route for CDP-diacylglycerol that takes place in the endoplasmic reticulum. This second route may supplement this pathway. All membrane-localized enzymes are coloured dark green in the image. First, dihydroxyacetone phosphate (or glycerone phosphate) from glycolysis is used by the cytosolic enzyme glycerol-3-phosphate dehydrogenase [NAD(+)] to synthesize sn-glycerol 3-phosphate. Second, the mitochondrial outer membrane enzyme glycerol-3-phosphate acyltransferase esterifies an acyl-group to the sn-1 position of sn-glycerol 3-phosphate to form 1-acyl-sn-glycerol 3-phosphate (lysophosphatidic acid or LPA). Third, the enzyme 1-acyl-sn-glycerol-3-phosphate acyltransferase converts LPA into phosphatidic acid (PA or 1,2-diacyl-sn-glycerol 3-phosphate) by esterifying an acyl-group to the sn-2 position of the glycerol backbone. PA is then transferred to the inner mitochondrial membrane to continue cardiolipin synthesis. Fourth, magnesium-dependent phosphatidate cytidylyltransferase catalyzes the conversion of PA into CDP-diacylglycerol. Fifth, CDP-diacylglycerol--glycerol-3-phosphate 3-phosphatidyltransferase synthesizes phosphatidylglycerophosphate (PGP). Sixth, phosphatidylglycerophosphatase and protein-tyrosine phosphatase dephosphorylates PGP to form phosphatidylglycerol (PG). Last, cardiolipin synthase catalyzes the synthesis of cardiolipin by transferring a phosphatidyl group from a second CDP-diacylglycerol to PG. It requires a divalent metal cation cofactor.

Proteins:
Glycerol-3-phosphate dehydrogenase [NAD(+)], cytoplasmic (GPD1, P21695); 1-Acyl-sn-glycerol-3-phosphate acyltransferase epsilon (AGPAT5, Q9NUQ2); Phosphatidate cytidylyltransferase 2 (CDS2, O95674); CDP-diacylglycerol--glycerol-3-phosphate 3-phosphatidyltransferase, mitochondrial (PGS1, Q32NB8); Phosphatidylglycerophosphatase and protein-tyrosine phosphatase 1 (PTPMT1, Q8WUK0); Cardiolipin synthase (CRLS1, Q9UJA2); Glycerol-3-phosphate acyltransferase

Genes in the diagram:
GPAM

Metabolites:
CDP-DG(14:0/20:4(5Z,8Z,11Z,14Z)); CDP-DG(22:6(4Z,7Z,10Z,13Z,16Z,19Z)/18:0); Coenzyme A; Cytidine monophosphate; Cytidine triphosphate; Dihydroxyacetone phosphate; Docosahexaenoyl-CoA; Glycerol 3-phosphate; Hydrogen Ion; LysoPA(22:6(4Z,7Z,10Z,13Z,16Z,19Z)/0:0); NAD; NADH; PA(22:6(4Z,7Z,10Z,13Z,16Z,19Z)/18:0); PG(16:0/16:0); PGP(22:6(4Z,7Z,10Z,13Z,16Z,19Z)/18:0); Phosphate; Pyrophosphate; Stearoyl-CoA; Water

Reactions among these elements:
1. Dihydroxyacetone phosphate + NADH => Glycerol 3-phosphate + NAD; catalyst: Glycerol-3-phosphate dehydrogenase [NAD(+)], cytoplasmic (GPD1)
2. Docosahexaenoyl-CoA + Glycerol 3-phosphate => Coenzyme A + LysoPA(22:6(4Z,7Z,10Z,13Z,16Z,19Z)/0:0); catalyst: Glycerol-3-phosphate acyltransferase (GPAM)
3. LysoPA(22:6(4Z,7Z,10Z,13Z,16Z,19Z)/0:0) + Stearoyl-CoA => PA(22:6(4Z,7Z,10Z,13Z,16Z,19Z)/18:0) + Coenzyme A; catalyst: 1-Acyl-sn-glycerol-3-phosphate acyltransferase epsilon (AGPAT5)
4. Cytidine triphosphate + PA(22:6(4Z,7Z,10Z,13Z,16Z,19Z)/18:0) => Pyrophosphate + CDP-DG(22:6(4Z,7Z,10Z,13Z,16Z,19Z)/18:0); catalyst: Phosphatidate cytidylyltransferase 2 (CDS2)
5. CDP-DG(22:6(4Z,7Z,10Z,13Z,16Z,19Z)/18:0) + Glycerol 3-phosphate => PGP(22:6(4Z,7Z,10Z,13Z,16Z,19Z)/18:0) + Cytidine monophosphate; catalyst: CDP-diacylglycerol--glycerol-3-phosphate 3-phosphatidyltransferase, mitochondrial (PGS1)

References:
PMID 16678169, PMID 21173190, PMID 22409430, PMID 18238778, PMID 16460752, PMID 24549054, PMID 7772607, PMID 14702039, PMID 17974005